AGORA2 Enterococcus faecalis ATCC 27959: Glycerophospholipid metabolism (part 2 of 2)
Organism: Enterococcus faecalis ATCC 27959
170 reactions and 57 genes.

reaction | equation | compartment | EC | gene rule | PMID
PGSAI14: isotetradecanoyl-CDPdiacylglycerolsn-glycerol-3-phosphate 3-phosphatidyltransferase | CDP-1,2-diisotetradecanoylglycerol (12-methyl-tridecanoyl, iso-C14) + Glycerol 3-phosphate => CMP + H+ + Phosphatidylglycerophosphate (12-methyltridecanoyl, iso-C14) | cytosol | 2.7.8.5 | WP_002365382.1 or UOA_RS15645 | -
PGPPI14: isotetradecanoyl-Phosphatidylglycerophosphate phosphohydrolase | H2O + Phosphatidylglycerophosphate (12-methyltridecanoyl, iso-C14) => Phosphatidylglycerol (12-methyltridecanoyl, iso-C14) + phosphate | cytosol | 3.1.3.27 | WP_010710809.1 | -
G3PATI15: isopentadecanoyl-glycerol-3-phosphate O-acyltransferase | Glycerol 3-phosphate + H+ + fa3coa,Iso-C15:0 CoA Isopentadecanoyl-CoA => 1-isopentadecanoyl-sn-glycerol 3-phosphate (13-methyl-tetradecanoyl, iso-C15) + CoA | cytosol | 2.3.1.15 | WP_002360243.1 or (UOA_RS15460 and UOA_RS09475) | -
ACOAAGPATI15: isopentadecanoyl-1-acylglycerol-3-phosphate O-acyltransferase | 1-isopentadecanoyl-sn-glycerol 3-phosphate (13-methyl-tetradecanoyl, iso-C15) + fa3coa,Iso-C15:0 CoA Isopentadecanoyl-CoA => CoA + H+ + 1,2-diisopentadecanoyl-sn-glycerol 3-phosphate (13-methyl-tetradecanoyl, iso-C15) | cytosol | 2.3.1.51 | UOA_RS13255 or WP_002356461.1 | -
DASYNI15: isopentadecanoyl-phosphatidate cytidylyltransferase | CTP + H+ + 1,2-diisopentadecanoyl-sn-glycerol 3-phosphate (13-methyl-tetradecanoyl, iso-C15) => CDP-1,2-diisopentadecanoylglycerol (13-methyl-tetradecanoyl, iso-C15) + Diphosphate | cytosol | 2.7.7.41 | WP_002359680.1 or UOA_RS12500 | -
PGSAI15: isopentadecanoyl-CDPdiacylglycerolsn-glycerol-3-phosphate 3-phosphatidyltransferase | CDP-1,2-diisopentadecanoylglycerol (13-methyl-tetradecanoyl, iso-C15) + Glycerol 3-phosphate => CMP + H+ + Phosphatidylglycerophosphate (13-methyltetradecanoyl, iso-C15) | cytosol | 2.7.8.5 | UOA_RS15645 or WP_002365382.1 | -
PGPPI15: isopentadecanoyl-Phosphatidylglycerophosphate phosphohydrolase | H2O + Phosphatidylglycerophosphate (13-methyltetradecanoyl, iso-C15) => Phosphatidylglycerol (13-methyltetradecanoyl, iso-C15) + phosphate | cytosol | 3.1.3.27 | WP_010710809.1 | -
G3PATI16: isohexadecanoyl-glycerol-3-phosphate O-acyltransferase | Glycerol 3-phosphate + H+ + fa6coa,Iso-C16:0 CoA Isohexadecanoyl-CoA => 1-isohexadecanoyl-sn-glycerol 3-phosphate (14-methyl-pentadecanoyl, iso-C16) + CoA | cytosol | 2.3.1.15 | WP_002360243.1 or (UOA_RS15460 and UOA_RS09475) | -
ACOAAGPATI16: isohexadecanoyl-1-acylglycerol-3-phosphate O-acyltransferase | 1-isohexadecanoyl-sn-glycerol 3-phosphate (14-methyl-pentadecanoyl, iso-C16) + fa6coa,Iso-C16:0 CoA Isohexadecanoyl-CoA => CoA + H+ + 1,2-diisohexadecanoyl-sn-glycerol 3-phosphate (14-methyl-pentadecanoyl, iso-C16) | cytosol | 2.3.1.51 | WP_002356461.1 or UOA_RS13255 | -
DASYNI16: isohexadecanoyl-phosphatidate cytidylyltransferase | CTP + H+ + 1,2-diisohexadecanoyl-sn-glycerol 3-phosphate (14-methyl-pentadecanoyl, iso-C16) => CDP-1,2-diisohexadecanoylglycerol (14-methyl-pentadecanoyl, iso-C16) + Diphosphate | cytosol | 2.7.7.41 | WP_002359680.1 or UOA_RS12500 | -
PGSAI16: isohexadecanoyl-CDPdiacylglycerolsn-glycerol-3-phosphate 3-phosphatidyltransferase | CDP-1,2-diisohexadecanoylglycerol (14-methyl-pentadecanoyl, iso-C16) + Glycerol 3-phosphate => CMP + H+ + Phosphatidylglycerophosphate (14-methylpentadecanoyl, iso-C16) | cytosol | 2.7.8.5 | UOA_RS15645 or WP_002365382.1 | -
PGPPI16: isohexadecanoyl-Phosphatidylglycerophosphate phosphohydrolase | H2O + Phosphatidylglycerophosphate (14-methylpentadecanoyl, iso-C16) => Phosphatidylglycerol (14-methylpentadecanoyl, iso-C16) + phosphate | cytosol | 3.1.3.27 | WP_010710809.1 | -
G3PATI17: isoheptadecanoyl-glycerol-3-phosphate O-acyltransferase | Glycerol 3-phosphate + fa11coa, Iso-C17:0 CoA Isoheptadecanoyl-CoA => 1-isoheptadecanoyl-sn-glycerol 3-phosphate (15-methyl-hexadecanoyl, iso-C17) + CoA | cytosol | 2.3.1.15 | WP_002360243.1 or (UOA_RS09475 and UOA_RS15460) | -
ACOAAGPATI17: isoheptadecanoyl-1-acylglycerol-3-phosphate O-acyltransferase | 1-isoheptadecanoyl-sn-glycerol 3-phosphate (15-methyl-hexadecanoyl, iso-C17) + fa11coa, Iso-C17:0 CoA Isoheptadecanoyl-CoA => CoA + 1,2-diisoheptadecanoyl-sn-glycerol 3-phosphate (15-methyl-hexadecanoyl, iso-C17) | cytosol | 2.3.1.51 | UOA_RS13255 or WP_002356461.1 | -
DASYNI17: isoheptadecanoyl-phosphatidate cytidylyltransferase | CTP + H+ + 1,2-diisoheptadecanoyl-sn-glycerol 3-phosphate (15-methyl-hexadecanoyl, iso-C17) => CDP-1,2-diisoheptadecanoylglycerol (15-methyl-hexadecanoyl, iso-C17) + Diphosphate | cytosol | 2.7.7.41 | WP_002359680.1 or UOA_RS12500 | -
PGSAI17: isoheptadecanoyl-CDPdiacylglycerolsn-glycerol-3-phosphate 3-phosphatidyltransferase | CDP-1,2-diisoheptadecanoylglycerol (15-methyl-hexadecanoyl, iso-C17) + Glycerol 3-phosphate => CMP + H+ + Phosphatidylglycerophosphate (15-methyl-hexadecanoyl, iso-C17) | cytosol | 2.7.8.5 | WP_002365382.1 or UOA_RS15645 | -
PGPPI17: isoheptadecanoyl-Phosphatidylglycerophosphate phosphohydrolase | H2O + Phosphatidylglycerophosphate (15-methyl-hexadecanoyl, iso-C17) => Phosphatidylglycerol (15-methyl-hexadecanoyl, iso-C17) + phosphate | cytosol | 3.1.3.27 | WP_010710809.1 | -
PSSAI17: isoheptadecanoyl-CDPdiacylglycerol-serine O-phosphatidyltransferase | CDP-1,2-diisoheptadecanoylglycerol (15-methyl-hexadecanoyl, iso-C17) + L-serine => CMP + H+ + Phosphatidylserine (15-methyl-hexadecanoyl, iso-C17) | cytosol | 2.7.8.8 | - | -
PSDI17: isoheptadecanoyl-phosphatidylserine decarboxylase | H+ + Phosphatidylserine (15-methyl-hexadecanoyl, iso-C17) => CO2 + Phosphatidylethanolamine (15-methyl-hexadecanoyl, iso-C17) | cytosol | 4.1.1.65 | - | -
G3PCT: glycerol-3-phosphate cytidylyltransferase | CTP + Glycerol 3-phosphate + H+ => CDPglycerol + Diphosphate | cytosol | 2.7.7.39 | WP_002356917.1 or UOA_RS11490 | -
G3PD1: Glycerol-3-Phosphate Dehydrogenase (NAD) | Glycerol 3-phosphate + NAD+ <=> Dihydroxyacetone phosphate + H+ + NADH | cytosol | 1.1.1.94 | UOA_RS09990 or UOA_RS09990 | -
ALKP: Alkaline Phosphatase | Dihydroxyacetone phosphate + H2O => glycerone + phosphate | cytosol | 3.1.3.1 | WP_002361977.1 or UOA_RS14525 or WP_002371704.1 | -
G3PD2: glycerol-3-phosphate dehydrogenase (NADP) | Glycerol 3-phosphate + NADP+ => Dihydroxyacetone phosphate + H+ + NADPH | cytosol | 1.1.1.94 | UOA_RS09990 or UOA_RS09990 | -
G3PO: glycerol 3 phosphate oxidase | Glycerol 3-phosphate + O2 => Dihydroxyacetone phosphate + Hydrogen peroxide | cytosol | 1.1.3.21 | WP_002370986.1 or UOA_RS10620 | -
ALAAH: N-Acyl-L-amino-acid amidohydrolase | N-Acyl-L-amino acid + H2O <=> R total + H+ + L-2-Amino acid | cytosol | - | WP_002365400.1 | -
CTPF6PT: CTP:D-fructose-6-phosphate 1-phosphotransferase | CTP + D-Fructose 6-phosphate <=> CDP + D-Fructose 1,6-bisphosphate + H+ | cytosol | - | UOA_RS05280 | -
DAGK120: diacylglycerol kinase (n-C12:0) | 1,2-Diacyl-sn-glycerol (didodecanoyl, n-C12:0) + ATP => ADP + H+ + 1,2-didodecanoyl-sn-glycerol 3-phosphate | cytosol | 2.7.1.107 | WP_002355572.1 or WP_002391508.1 or WP_002372260.1 or UOA_RS12150 or WP_002356498.1 | -
DAGK140: diacylglycerol kinase (n-C14:0) | 1,2-Diacyl-sn-glycerol (ditetradecanoyl, n-C14:0) + ATP => ADP + H+ + 1,2-ditetradecanoyl-sn-glycerol 3-phosphate | cytosol | 2.7.1.107 | WP_002355572.1 or WP_002391508.1 or UOA_RS12150 or WP_002372260.1 or WP_002356498.1 | -
DAGK141: diacylglycerol kinase (n-C14:1) | 1,2-Diacyl-sn-glycerol (ditetradec-7-enoyl, n-C14:1) + ATP => ADP + H+ + 1,2-ditetradec-7-enoyl-sn-glycerol 3-phosphate | cytosol | 2.7.1.107 | WP_002355572.1 or WP_002391508.1 or WP_002372260.1 or UOA_RS12150 or WP_002356498.1 | -
DAGK160: diacylglycerol kinase (n-C16:0) | 1,2-Diacyl-sn-glycerol (dihexadecanoyl, n-C16:0) + ATP => ADP + H+ + 1,2-dihexadecanoyl-sn-glycerol 3-phosphate | cytosol | 2.7.1.107 | WP_002355572.1 or WP_002391508.1 or WP_002372260.1 or UOA_RS12150 or WP_002356498.1 | -
DAGK161: diacylglycerol kinase (n-C16:1) | 1,2-Diacyl-sn-glycerol (dihexadec-9-enoyl, n-C16:1) + ATP => ADP + H+ + 1,2-dihexadec-9-enoyl-sn-glycerol 3-phosphate | cytosol | 2.7.1.107 | WP_002391508.1 or WP_002355572.1 or WP_002356498.1 or UOA_RS12150 or WP_002372260.1 | -
DAGK180: diacylglycerol kinase (n-C18:0) | 1,2-Diacyl-sn-glycerol (dioctadecanoyl, n-C18:0) + ATP => ADP + H+ + 1,2-dioctadecanoyl-sn-glycerol 3-phosphate | cytosol | 2.7.1.107 | WP_002356498.1 or UOA_RS12150 or WP_002372260.1 or WP_002391508.1 or WP_002355572.1 | -
DAGK181: diacylglycerol kinase (n-C18:1) | 1,2-Diacyl-sn-glycerol (dioctadec-11-enoyl, n-C18:1) + ATP => ADP + H+ + 1,2-dioctadec-11-enoyl-sn-glycerol 3-phosphate | cytosol | 2.7.1.107 | UOA_RS12150 or WP_002372260.1 or WP_002356498.1 or WP_002355572.1 or WP_002391508.1 | -
EPCTX: Ethanolamine-Phosphate Cytidylyltransferase | (2-Aminoethyl)phosphonate + CTP + H+ => CMP-2-aminoethylphosphonate + Diphosphate | cytosol | 2.7.7.14 | UOA_RS13850 | -
GPDDA1: Glycerophosphodiester Phosphodiesterase (Glycerophosphocholine) | sn-Glycero-3-phosphocholine + H2O => Choline + Glycerol 3-phosphate + H+ | cytosol | 3.1.4.2, 3.1.4.46 | WP_002372076.1 or WP_002363211.1 or UOA_RS10515 or UOA_RS11460 or WP_002364138.1 or UOA_RS05460 | -
CHOLDH: Choline dehydrogenase (NADP) | Choline + NADP+ <=> betaine aldehyde + H+ + NADPH | cytosol | - | UOA_RS09445 or UOA_RS06025 or WP_002365378.1 | -
CHOLK: Choline Kinase | ATP + Choline => ADP + choline phosphate(1-) + H+ | cytosol | 2.7.1.32 | UOA_RS06045 or WP_002364716.1 | -
IAHDGK: anteisoheptadecanoyl-Diacylglycerol kinase | 1,2-Dianteisoheptadecanoyl-sn-glycerol + ATP => ADP + H+ + 1,2-dianteisoheptadecanoyl-sn-glycerol 3-phosphate (14-methyl-hexadecanoyl, anteiso-C17) | cytosol | 2.7.1.107 | WP_002355572.1 or WP_002391508.1 or UOA_RS12150 or WP_002372260.1 or WP_002356498.1 | -
IAPDGK: anteisopentadecanoyl-Diacylglycerol kinase | 1,2-Dianteisopentadecanoyl-sn-glycerol + ATP => ADP + H+ + 1,2-dianteisopentadecanoyl-sn-glycerol 3-phosphate (12-methyl-tetradecanoyl, anteiso-C15) | cytosol | 2.7.1.107 | WP_002356498.1 or UOA_RS12150 or WP_002372260.1 or WP_002391508.1 or WP_002355572.1 | -
IHDGK: isoheptadecanoyl-Diacylglycerol kinase | 1,2-Diisoheptadecanoyl-sn-glycerol + ATP => ADP + H+ + 1,2-diisoheptadecanoyl-sn-glycerol 3-phosphate (15-methyl-hexadecanoyl, iso-C17) | cytosol | 2.7.1.107 | UOA_RS12150 or WP_002372260.1 or WP_002356498.1 or WP_002355572.1 or WP_002391508.1 | -
IHXDGK: isohexadecanoyl-Diacylglycerol kinase | 1,2-Diisohexadecanoyl-sn-glycerol + ATP => ADP + H+ + 1,2-diisohexadecanoyl-sn-glycerol 3-phosphate (14-methyl-pentadecanoyl, iso-C16) | cytosol | 2.7.1.107 | WP_002356498.1 or UOA_RS12150 or WP_002372260.1 or WP_002391508.1 or WP_002355572.1 | -
IPDGK: isopentadecanoyl-Diacylglycerol kinase | 1,2-Diisopentadecanoyl-sn-glycerol + ATP => ADP + H+ + 1,2-diisopentadecanoyl-sn-glycerol 3-phosphate (13-methyl-tetradecanoyl, iso-C15) | cytosol | 2.7.1.107 | WP_002356498.1 or UOA_RS12150 or WP_002372260.1 or WP_002391508.1 or WP_002355572.1 | -
ITDGK: isotetradecanoyl-Diacylglycerol kinase | 1,2-Diisotetradecanoyl-sn-glycerol + ATP => ADP + H+ + 1,2-diisotetradecanoyl-sn-glycerol 3-phosphate (12-methyl-tridecanoyl, iso-C14) | cytosol | 2.7.1.107 | WP_002391508.1 or WP_002355572.1 or WP_002356498.1 or UOA_RS12150 or WP_002372260.1 | -
LPCHOL23AM: Lysolecithin 2,3-acylmutase | 2-Acyl-Sn-Glycero-3-Phosphocholine <=> lysophosphatidylcholine | cytosol | - | WP_002356936.1 or UOA_RS11415 or UOA_RS04975 or UOA_RS12215 | -
LPLIPAL1E120: Lysophospholipase L1 (2-acylglycerophosphoethanolamine, n-C12:0) | 1-Acyl-sn-glycero-3-phosphoethanolamine (n-C12:0) + H2O => laurate + sn-Glycero-3-phosphoethanolamine + H+ | cytosol | 3.1.1.5 | UOA_RS16940 | -
GPDDA2: Glycerophosphodiester phosphodiesterase (Glycerophosphoethanolamine) | sn-Glycero-3-phosphoethanolamine + H2O => Ethanolamine + Glycerol 3-phosphate + H+ | cytosol | 3.1.4.46 | UOA_RS05460 or WP_002364138.1 or UOA_RS11460 or UOA_RS10515 or WP_002363211.1 or WP_002372076.1 | -
LPLIPAL1E140: Lysophospholipase L1 (2-acylglycerophosphoethanolamine, n-C14:0) | 1-Acyl-sn-glycero-3-phosphoethanolamine (n-C14:0) + H2O => sn-Glycero-3-phosphoethanolamine + H+ + tetradecanoate (n-C14:0) | cytosol | 3.1.1.5 | UOA_RS16940 | -
LPLIPAL1E141: Lysophospholipase L1 (2-acylglycerophosphoethanolamine, n-C14:1) | 1-Acyl-sn-glycero-3-phosphoethanolamine (n-C14:1) + H2O => sn-Glycero-3-phosphoethanolamine + H+ + tetradecenoate (n-C14:1) | cytosol | 3.1.1.5 | UOA_RS16940 | -
LPLIPAL1E160: Lysophospholipase L1 (2-acylglycerophosphoethanolamine, n-C16:0) | 1-Acyl-sn-glycero-3-phosphoethanolamine (n-C16:0) + H2O => sn-Glycero-3-phosphoethanolamine + H+ + Hexadecanoate (n-C16:0) | cytosol | 3.1.1.5 | UOA_RS16940 | -
LPLIPAL1E161: Lysophospholipase L1 (2-acylglycerophosphoethanolamine, n-C16:1) | 1-Acyl-sn-glycero-3-phosphoethanolamine (n-C16:1) + H2O => sn-Glycero-3-phosphoethanolamine + H+ + Hexadecenoate (n-C16:1) | cytosol | 3.1.1.5 | UOA_RS16940 | -
LPLIPAL1E180: Lysophospholipase L1 (2-acylglycerophosphoethanolamine, n-C18:0) | 1-Acyl-sn-glycero-3-phosphoethanolamine (n-C18:0) + H2O => sn-Glycero-3-phosphoethanolamine + H+ + octadecanoate (n-C18:0) | cytosol | 3.1.1.5 | UOA_RS16940 | -
LPLIPAL1E181: Lysophospholipase L1 (2-acylglycerophosphoethanolamine, n-C18:1) | 1-Acyl-sn-glycero-3-phosphoethanolamine (n-C18:1) + H2O => sn-Glycero-3-phosphoethanolamine + H+ + octadecenoate (n-C18:1) | cytosol | 3.1.1.5 | UOA_RS16940 | -
LPLIPAL1G120: Lysophospholipase L1 (2-acylglycerophosphoglycerol, n-C12:0) | 1-Acyl-sn-glycero-3-phosphoglycerol (n-C12:0) + H2O => laurate + Glycerophosphoglycerol + H+ | cytosol | 3.1.1.5 | UOA_RS16940 | -
GPDDA4: Glycerophosphodiester phosphodiesterase (Glycerophosphoglycerol) | Glycerophosphoglycerol + H2O => Glycerol 3-phosphate + Glycerol + H+ | cytosol | 3.1.4.46 | WP_002363211.1 or WP_002372076.1 or UOA_RS05460 or UOA_RS10515 or WP_002364138.1 or UOA_RS11460 | -
LPLIPAL1G140: Lysophospholipase L1 (2-acylglycerophosphoglycerol, n-C14:0) | 1-Acyl-sn-glycero-3-phosphoglycerol (n-C14:0) + H2O => Glycerophosphoglycerol + H+ + tetradecanoate (n-C14:0) | cytosol | 3.1.1.5 | UOA_RS16940 | -
LPLIPAL1G141: Lysophospholipase L1 (2-acylglycerophosphoglycerol, n-C14:1) | 1-Acyl-sn-glycero-3-phosphoglycerol (n-C14:1) + H2O => Glycerophosphoglycerol + H+ + tetradecenoate (n-C14:1) | cytosol | 3.1.1.5 | UOA_RS16940 | -
LPLIPAL1G160: Lysophospholipase L1 (2-acylglycerophosphoglycerol, n-C16:0) | 1-Acyl-sn-glycero-3-phosphoglycerol (n-C16:0) + H2O => Glycerophosphoglycerol + H+ + Hexadecanoate (n-C16:0) | cytosol | 3.1.1.5 | UOA_RS16940 | -
LPLIPAL1G161: Lysophospholipase L1 (2-acylglycerophosphoglycerol, n-C16:1) | 1-Acyl-sn-glycero-3-phosphoglycerol (n-C16:1) + H2O => Glycerophosphoglycerol + H+ + Hexadecenoate (n-C16:1) | cytosol | 3.1.1.5 | UOA_RS16940 | -
LPLIPAL1G180: Lysophospholipase L1 (2-acylglycerophosphoglycerol, n-C18:0) | 1-Acyl-sn-glycero-3-phosphoglycerol (n-C18:0) + H2O => Glycerophosphoglycerol + H+ + octadecanoate (n-C18:0) | cytosol | 3.1.1.5 | UOA_RS16940 | -
LPLIPAL1G181: Lysophospholipase L1 (2-acylglycerophosphoglycerol, n-C18:1) | 1-Acyl-sn-glycero-3-phosphoglycerol (n-C18:1) + H2O => Glycerophosphoglycerol + H+ + octadecenoate (n-C18:1) | cytosol | 3.1.1.5 | UOA_RS16940 | -
LPLIPAL2A120: Lysophospholipase L2 (2-acylglycerophosphotidate, n-C12:0) | 2-dodecanoyl-sn-glycerol 3-phosphate + H2O => laurate + Glycerol 3-phosphate + 2 H+ | cytosol | 3.1.1.5 | UOA_RS16940 | -
LPLIPAL2A140: Lysophospholipase L2 (2-acylglycerophosphotidate, n-C14:0) | 2-tetradecanoyl-sn-glycerol 3-phosphate + H2O => Glycerol 3-phosphate + 2 H+ + tetradecanoate (n-C14:0) | cytosol | 3.1.1.5 | UOA_RS16940 | -
LPLIPAL2A141: Lysophospholipase L2 (2-acylglycerophosphotidate, n-C14:1) | 2-tetradec-7-enoyl-sn-glycerol 3-phosphate + H2O => Glycerol 3-phosphate + 2 H+ + tetradecenoate (n-C14:1) | cytosol | 3.1.1.5 | UOA_RS16940 | -
LPLIPAL2A160: Lysophospholipase L2 (2-acylglycerophosphotidate, n-C16:0) | 2-hexadecanoyl-sn-glycerol 3-phosphate + H2O => Glycerol 3-phosphate + 2 H+ + Hexadecanoate (n-C16:0) | cytosol | 3.1.1.5 | UOA_RS16940 | -
LPLIPAL2A161: Lysophospholipase L2 (2-acylglycerophosphotidate, n-C16:1) | 2-hexadec-9-enoyl-sn-glycerol 3-phosphate + H2O => Glycerol 3-phosphate + 2 H+ + Hexadecenoate (n-C16:1) | cytosol | 3.1.1.5 | UOA_RS16940 | -
LPLIPAL2A180: Lysophospholipase L2 (2-acylglycerophosphotidate, n-C18:0) | 2-octadecanoyl-sn-glycerol 3-phosphate + H2O => Glycerol 3-phosphate + 2 H+ + octadecanoate (n-C18:0) | cytosol | 3.1.1.5 | UOA_RS16940 | -
LPLIPAL2A181: Lysophospholipase L2 (2-acylglycerophosphotidate, n-C18:1) | 2-octadec-11-enoyl-sn-glycerol 3-phosphate + H2O => Glycerol 3-phosphate + 2 H+ + octadecenoate (n-C18:1) | cytosol | 3.1.1.5 | UOA_RS16940 | -
LPLIPAL2E120: Lysophospholipase L2 (2-acylglycerophosphoethanolamine, n-C12:0) | 2-Acyl-sn-glycero-3-phosphoethanolamine (n-C12:0) + H2O => laurate + sn-Glycero-3-phosphoethanolamine + H+ | cytosol | 3.1.1.5 | UOA_RS16940 | -
LPLIPAL2E140: Lysophospholipase L2 (2-acylglycerophosphoethanolamine, n-C14:0) | 2-Acyl-sn-glycero-3-phosphoethanolamine (n-C14:0) + H2O => sn-Glycero-3-phosphoethanolamine + H+ + tetradecanoate (n-C14:0) | cytosol | 3.1.1.5 | UOA_RS16940 | -
LPLIPAL2E141: Lysophospholipase L2 (2-acylglycerophosphoethanolamine, n-C14:1) | 2-Acyl-sn-glycero-3-phosphoethanolamine (n-C14:1) + H2O => sn-Glycero-3-phosphoethanolamine + H+ + tetradecenoate (n-C14:1) | cytosol | 3.1.1.5 | UOA_RS16940 | -
LPLIPAL2E160: Lysophospholipase L2 (2-acylglycerophosphoethanolamine, n-C16:0) | 2-Acyl-sn-glycero-3-phosphoethanolamine (n-C16:0) + H2O => sn-Glycero-3-phosphoethanolamine + H+ + Hexadecanoate (n-C16:0) | cytosol | 3.1.1.5 | UOA_RS16940 | -
LPLIPAL2E161: Lysophospholipase L2 (2-acylglycerophosphoethanolamine, n-C16:1) | 2-Acyl-sn-glycero-3-phosphoethanolamine (n-C16:1) + H2O => sn-Glycero-3-phosphoethanolamine + H+ + Hexadecenoate (n-C16:1) | cytosol | 3.1.1.5 | UOA_RS16940 | -
LPLIPAL2E180: Lysophospholipase L2 (2-acylglycerophosphoethanolamine, n-C18:0) | 2-Acyl-sn-glycero-3-phosphoethanolamine (n-C18:0) + H2O => sn-Glycero-3-phosphoethanolamine + H+ + octadecanoate (n-C18:0) | cytosol | 3.1.1.5 | UOA_RS16940 | -
LPLIPAL2E181: Lysophospholipase L2 (2-acylglycerophosphoethanolamine, n-C18:1) | 2-Acyl-sn-glycero-3-phosphoethanolamine (n-C18:1) + H2O => sn-Glycero-3-phosphoethanolamine + H+ + octadecenoate (n-C18:1) | cytosol | 3.1.1.5 | UOA_RS16940 | -
LPLIPAL2G120: Lysophospholipase L2 (2-acylglycerophosphoglycerol, n-C12:0) | 2-Acyl-sn-glycero-3-phosphoglycerol (n-C12:0) + H2O => laurate + Glycerophosphoglycerol + H+ | cytosol | 3.1.1.5 | UOA_RS16940 | -
LPLIPAL2G140: Lysophospholipase L2 (2-acylglycerophosphoglycerol, n-C14:0) | 2-Acyl-sn-glycero-3-phosphoglycerol (n-C14:0) + H2O => Glycerophosphoglycerol + H+ + tetradecanoate (n-C14:0) | cytosol | 3.1.1.5 | UOA_RS16940 | -
LPLIPAL2G141: Lysophospholipase L2 (2-acylglycerophosphoglycerol, n-C14:1) | 2-Acyl-sn-glycero-3-phosphoglycerol (n-C14:1) + H2O => Glycerophosphoglycerol + H+ + tetradecenoate (n-C14:1) | cytosol | 3.1.1.5 | UOA_RS16940 | -
LPLIPAL2G160: Lysophospholipase L2 (2-acylglycerophosphoglycerol, n-C16:0) | 2-Acyl-sn-glycero-3-phosphoglycerol (n-C16:0) + H2O => Glycerophosphoglycerol + H+ + Hexadecanoate (n-C16:0) | cytosol | 3.1.1.5 | UOA_RS16940 | -
LPLIPAL2G161: Lysophospholipase L2 (2-acylglycerophosphoglycerol, n-C16:1) | 2-Acyl-sn-glycero-3-phosphoglycerol (n-C16:1) + H2O => Glycerophosphoglycerol + H+ + Hexadecenoate (n-C16:1) | cytosol | 3.1.1.5 | UOA_RS16940 | -
LPLIPAL2G180: Lysophospholipase L2 (2-acylglycerophosphoglycerol, n-C18:0) | 2-Acyl-sn-glycero-3-phosphoglycerol (n-C18:0) + H2O => Glycerophosphoglycerol + H+ + octadecanoate (n-C18:0) | cytosol | 3.1.1.5 | UOA_RS16940 | -
LPLIPAL2G181: Lysophospholipase L2 (2-acylglycerophosphoglycerol, n-C18:1) | 2-Acyl-sn-glycero-3-phosphoglycerol (n-C18:1) + H2O => Glycerophosphoglycerol + H+ + octadecenoate (n-C18:1) | cytosol | 3.1.1.5 | UOA_RS16940 | -
PETHCT: Phosphoethanolamine Cytidyltransferase | CTP + O-phosphonatoethanaminium(1-) + H+ => CDP-ethanolamine(1-) + Diphosphate | cytosol | 2.7.7.14 | UOA_RS13850 | -
AGLPET: Alkyl Acylglycerol Phosphoethanolamine Transferase | 1-alkyl 2-acylglycerol + CDP-ethanolamine(1-) + H+ => 1-alkyl 2-acylglycerol 3-phosphoethanolamine + CMP + H2O | cytosol | - | UOA_RS06500 or WP_002355894.1 | -
DAGEAPT: CDP-ethanolamine:N-acylsphingosine ethanolaminephosphotransferase | CDP-ethanolamine(1-) + N-acylsphingosine => CMP + H+ + Ceramide phosphoethanolamine | cytosol | - | WP_002356916.1 or WP_002385799.1 | -